EMBL GEMs Rubrobacter radiotolerans RSPS 4: Glycolysis / Gluconeogenesis
Organism: Rubrobacter radiotolerans RSPS 4
20 reactions and 29 genes.
The model file names no subsystems; reactions are grouped by the subsystem or pathway that their identifiers have in BiGG, VMH, KEGG or MetaCyc, so a group may be only a fragment of its pathway.

1. Alcohol dehydrogenase (ethanol, NADP) (ALCD2y), EC 1.1.1.1, 1.1.1.184, 1.1.1.2
   Ethanol + NADP+ ⇌ Acetaldehyde + H+ + NADPH  (cytosol)
   Genes: WP_038681026.1 or WP_038682592.1

2. Enolase (ENO), EC 4.2.1.11
   D-Glycerate 2-phosphate ⇌ H2O + Phosphoenolpyruvate  (cytosol)
   Genes: WP_038680868.1

3. Pyruvate kinase (PYK), EC 2.7.1.40
   ADP + H+ + Phosphoenolpyruvate → ATP + Pyruvate  (cytosol)
   Genes: WP_051589343.1 or WP_051589495.1

4. L-lactate dehydrogenase (LDH_L), EC 1.1.1.27
   L-Lactate + NAD+ ⇌ H+ + NADH + Pyruvate  (cytosol)
   Genes: WP_038683235.1

5. Pyruvate dehydrogenase (PDH), EC 2.3.1.12
   CoA + NAD+ + Pyruvate → Acetyl-CoA + CO2 + NADH  (cytosol)
   Genes: WP_038680445.1 and WP_038682413.1 and WP_084263840.1 and WP_084264046.1

6. Glycine-cleavage complex (GCCc), EC 1.8.1.4
   NAD+ + Dihydrolipolprotein → H+ + NADH + Lipoylprotein  (cytosol)
   Genes: WP_038682413.1

7. Hexokinase (D-glucose:ATP) (HEX1), EC 2.7.1.2
   ATP + D-Glucose → ADP + D-Glucose 6-phosphate + H+  (cytosol)
   Genes: WP_051590069.1 or WP_084263694.1

8. Glucose-6-phosphate isomerase (PGI), EC 5.3.1.9
   D-Glucose 6-phosphate ⇌ D-Fructose 6-phosphate  (cytosol)
   Genes: WP_051590064.1

9. Phosphofructokinase (PFK), EC 2.7.1.11
   ATP + D-Fructose 6-phosphate → ADP + D-Fructose 1,6-bisphosphate + H+  (cytosol)
   Genes: WP_038681908.1 or WP_084263836.1

10. Fructose-bisphosphate aldolase (FBA), EC 4.1.2.13
   D-Fructose 1,6-bisphosphate ⇌ Dihydroxyacetone phosphate + Glyceraldehyde 3-phosphate  (cytosol)
   Genes: WP_038684164.1 or WP_041339067.1 or WP_051589794.1

11. Triose-phosphate isomerase (TPI), EC 5.3.1.1
   Dihydroxyacetone phosphate ⇌ Glyceraldehyde 3-phosphate  (cytosol)
   Genes: WP_038682073.1 or WP_038682075.1

12. Glyceraldehyde-3-phosphate dehydrogenase (GAPD), EC 1.2.1.59
   Glyceraldehyde 3-phosphate + NAD+ + Phosphate ⇌ 3-Phospho-D-glyceroyl phosphate + H+ + NADH  (cytosol)
   Genes: WP_038682077.1

13. Glyceraldehyde-3-phosphate dehydrogenase (NAD(P)+) (phosphorylating) (GAPDi_nadp), EC 1.2.1.59
   3-Phospho-D-glyceroyl phosphate + H+ + NADPH → Glyceraldehyde 3-phosphate + NADP+ + Phosphate  (cytosol)
   Genes: WP_038682077.1

14. Phosphoglycerate kinase (PGK), EC 2.7.2.3
   3-Phospho-D-glycerate + ATP ⇌ 3-Phospho-D-glyceroyl phosphate + ADP  (cytosol)
   Genes: WP_038682075.1

15. Fructose-bisphosphatase (FBP), EC 3.1.3.11
   D-Fructose 1,6-bisphosphate + H2O → D-Fructose 6-phosphate + Phosphate  (cytosol)
   Genes: WP_051589578.1

16. PEPCK re (PEPCK_re), EC 4.1.1.32
   GTP + Oxaloacetate → CO2 + GDP + Phosphoenolpyruvate  (cytosol)
   Genes: WP_038682670.1

17. Phosphoglycerate mutase (PGM), EC 5.4.2.12
   D-Glycerate 2-phosphate ⇌ 3-Phospho-D-glycerate  (cytosol)
   Genes: WP_051589451.1 or WP_051589605.1 or WP_084263606.1

18. 1,4-alpha-glucan branching enzyme (glycogen -> bglycogen) (GLBRAN2), EC 2.4.1.18
   Glycogen → Branching glycogen  (cytosol)
   Genes: WP_038680071.1

19. Glycogen debranching enzyme (bglycogen -> glycogen) (GLDBRAN2), EC 2.4.1.18
   Branching glycogen → Glycogen  (cytosol)
   Genes: WP_038680072.1

20. Glycogen phosphorylase (GLCP)
   Glycogen + Phosphate → D-Glucose 1-phosphate  (cytosol)
   Genes: WP_038680071.1 or WP_038683534.1